One subsystem of 23974 (SBRG/Pseudomonas_putida_GEMs), a genome-scale metabolic model of an organism or community that the file does not name: 3 reactions and 5 genes.
The model file names no subsystems; reactions are grouped by the subsystem or pathway that their identifiers have in BiGG, VMH, KEGG or MetaCyc, so a group may be only a fragment of its pathway.

1. pyruvate carboxylase, EC 6.4.1.1
   ATP + Bicarbonate + Pyruvate → ADP + H+ + Oxaloacetate + Phosphate  (cytosol)
   Genes: PP_5347 and PP_5346
   MetaNetX MNXR94696

2. Pyruvate dehydrogenase dihydrolipoamide dehydrogenase reversible, EC 1.8.1.4
   Dihydrolipoamide + Nicotinamide adenine dinucleotide ⇌ H+ + Lipoamide + Nicotinamide adenine dinucleotide - reduced  (cytosol)
   Genes: PP_5366 or PP_4187

3. oxoglutarate dehydrogenase lipoamide, EC 1.2.4.2
   2-Oxoglutarate + H+ + Lipoamide → CO2 + S Succinyldihydrolipoamide  (cytosol)
   Genes: PP_4189

Subsystem: TCA cycle